Pathway: Microbial metabolism in diverse environments - Rhodococcus sp. NJ-530
KEGG pathway rhon01120
Organism: Rhodococcus sp. NJ-530 (Prokaryotes > Bacteria > Actinomycetota > Rhodococcus)
Genes are placed on KEGG's reference pathway by orthology. The organism may not use every step.
Only part of this genome's gene assignments is listed here.
Class: Pathway map

Ectoine biosynthesis, aspartate => ectoine (module M00033, complete in this genome):
Step 1: L-Aspartate <=> 4-Phospho-L-aspartate. Reaction R00480.
Step 2: 4-Phospho-L-aspartate <=> L-Aspartate 4-semialdehyde. L-Aspartate 4-semialdehyde + Orthophosphate + NADP+ <=> 4-Phospho-L-aspartate + NADPH + H+ (R02291, EC 1.2.1.11). Catalysed by aspartate-semialdehyde dehydrogenase: EHW12_02195.
Step 3: L-Aspartate 4-semialdehyde <=> L-2,4-Diaminobutanoate. L-Glutamate + L-Aspartate 4-semialdehyde <=> 2-Oxoglutarate + L-2,4-Diaminobutanoate (R06977, EC 2.6.1.76). Catalysed by diaminobutyrate-2-oxoglutarate transaminase: ectB (EHW12_18615).
Step 4: L-2,4-Diaminobutanoate <=> N(gamma)-Acetyldiaminobutyrate. L-2,4-Diaminobutanoate + Acetyl-CoA <=> N(gamma)-Acetyldiaminobutyrate + CoA (R06978, EC 2.3.1.178). Catalysed by L-2,4-diaminobutyric acid acetyltransferase: ectA (EHW12_18610).
Step 5: N(gamma)-Acetyldiaminobutyrate <=> Ectoine. Reaction R06979.

Assimilatory sulfate reduction, sulfate => H2S (module M00176, complete in this genome):
Step 1: Sulfate <=> Adenylyl sulfate. ATP + Sulfate <=> Diphosphate + Adenylyl sulfate (R00529, EC 2.7.7.4). Catalysed by bifunctional enzyme CysN/CysC: cysC (EHW12_00600), cysN (EHW12_08160), cysC (EHW12_19485); sulfate adenylyltransferase subunit 2: cysD (EHW12_00605), cysD (EHW12_08155), cysD (EHW12_19490).
Step 2: Adenylyl sulfate <=> 3'-Phosphoadenylyl sulfate. ATP + Adenylyl sulfate <=> ADP + 3'-Phosphoadenylyl sulfate (R00509, EC 2.7.1.25). Catalysed by bifunctional enzyme CysN/CysC: cysC, cysN.
Step 3: 3'-Phosphoadenylyl sulfate <=> Sulfite. Reaction R02021.
Step 4: Sulfite <=> Hydrogen sulfide. Reaction R00858 or R00859.

Pentose phosphate pathway, oxidative phase, glucose-6P => ribulose-5P (module M00006, partly present):
Step 1: beta-D-Glucose 6-phosphate <=> D-Glucono-1,5-lactone 6-phosphate. Reaction R02736 or R10907.
Step 2: D-Glucono-1,5-lactone 6-phosphate <=> 6-Phospho-D-gluconate. D-Glucono-1,5-lactone 6-phosphate + H2O <=> 6-Phospho-D-gluconate (R02035, EC 3.1.1.31). Catalysed by 6-phosphogluconolactonase: pgl (EHW12_14770).
Step 3: 6-Phospho-D-gluconate <=> D-Ribulose 5-phosphate. 6-Phospho-D-gluconate + NADP+ <=> D-Ribulose 5-phosphate + CO2 + NADPH + H+ (R01528, EC 1.1.1.44). Catalysed by 6-phosphogluconate dehydrogenase: gnd (EHW12_00015), gndA (EHW12_15075). Alternatively: 6-Phospho-D-gluconate + NAD+ <=> D-Ribulose 5-phosphate + CO2 + NADH + H+ (R10221, EC 1.1.1.343). Catalysed by 6-phosphogluconate dehydrogenase: gnd, gndA.

Catechol ortho-cleavage, catechol => 3-oxoadipate (module M00568, partly present):
Step 1: Catechol <=> cis,cis-Muconate. Catechol + Oxygen <=> cis,cis-Muconate (R00817, EC 1.13.11.1). Catalysed by catechol 1,2-dioxygenase: catA (EHW12_26855).
Step 2: cis,cis-Muconate <=> (S)-5-Oxo-2,5-dihydrofuran-2-acetate. Reaction R06989.
Step 3: (S)-5-Oxo-2,5-dihydrofuran-2-acetate <=> 2-Oxo-2,3-dihydrofuran-5-acetate (R06990, EC 5.3.3.4). Catalysed by muconolactone D-isomerase: catC (EHW12_26845).
Step 4: 2-Oxo-2,3-dihydrofuran-5-acetate <=> 3-Oxoadipate. 2-Oxo-2,3-dihydrofuran-5-acetate + H2O <=> 3-Oxoadipate (R02991, EC 3.1.1.24). Catalysed by 3-oxoadipate enol-lactonase / 4-carboxymuconolactone decarboxylase: pcaD (EHW12_26155).

Further reactions:
- Acetoacetyl-CoA <=> Acetyl-CoA. 2 Acetyl-CoA <=> CoA + Acetoacetyl-CoA (R00238, EC 2.3.1.16). Catalysed by acetyl-CoA acyltransferase: EHW12_04200, EHW12_30190.
- 2-Hydroxymuconate semialdehyde <=> 2-Hydroxymuconate. 2-Hydroxymuconate semialdehyde + NAD+ + H2O <=> 2-Hydroxymuconate + NADH + H+ (R02762, EC 1.2.1.85). Catalysed by aminomuconate-semialdehyde/2-hydroxymuconate-6-semialdehyde dehydrogenase: EHW12_02420.
- 4-Hydroxy-2-oxopentanoate <=> Pyruvate + Acetaldehyde. Acetaldehyde + Pyruvate <=> 4-Hydroxy-2-oxopentanoate (R00750, EC 4.1.3.39). Catalysed by 4-hydroxy 2-oxovalerate aldolase: dmpG (EHW12_03855), dmpG (EHW12_28615).
- 2-Hydroxy-5-methyl-cis,cis-muconic semialdehyde <=> 2-Hydroxy-5-methyl-cis,cis-muconate. 2-Hydroxy-5-methyl-cis,cis-muconic semialdehyde + NAD+ + H2O <=> 2-Hydroxy-5-methyl-cis,cis-muconate + NADH + H+ (R05353, EC 1.2.1.85). Catalysed by aminomuconate-semialdehyde/2-hydroxymuconate-6-semialdehyde dehydrogenase: EHW12_02420.
- Succinate <=> Succinyl-CoA. ATP + Succinate + CoA <=> ADP + Orthophosphate + Succinyl-CoA (R00405, EC 6.2.1.5). Catalysed by succinyl-CoA synthetase alpha subunit: sucD (EHW12_22000).
- 2-Oxoglutarate <=> Isocitrate. Isocitrate + NADP+ <=> 2-Oxoglutarate + CO2 + NADPH + H+ (R00267, EC 1.1.1.42). Catalysed by isocitrate dehydrogenase: EHW12_10015.
- Isocitrate <=> Oxalosuccinate. Isocitrate + NADP+ <=> Oxalosuccinate + NADPH + H+ (R01899, EC 1.1.1.42). Catalysed by isocitrate dehydrogenase: EHW12_10015.
- Oxalosuccinate <=> 2-Oxoglutarate. Oxalosuccinate <=> 2-Oxoglutarate + CO2 (R00268, EC 1.1.1.42). Catalysed by isocitrate dehydrogenase: EHW12_10015.
- 2-Oxoglutarate <=> L-Glutamate. L-Glutamate + NADP+ + H2O <=> 2-Oxoglutarate + Ammonia + NADPH + H+ (R00248, EC 1.4.1.13). Catalysed by glutamate synthase (NADPH) large chain: EHW12_00215; glutamate synthase (NADPH) small chain: EHW12_00220, EHW12_16270.
- 3-Phospho-D-glycerate <=> 3-Phospho-D-glyceroyl phosphate. ATP + 3-Phospho-D-glycerate <=> ADP + 3-Phospho-D-glyceroyl phosphate (R01512, EC 2.7.2.3). Catalysed by phosphoglycerate kinase: pgk (EHW12_14710).
- 3-Phospho-D-glyceroyl phosphate <=> D-Glyceraldehyde 3-phosphate. D-Glyceraldehyde 3-phosphate + Orthophosphate + NAD+ <=> 3-Phospho-D-glyceroyl phosphate + NADH + H+ (R01061, EC 1.2.1.12). Catalysed by glyceraldehyde 3-phosphate dehydrogenase (phosphorylating): gap (EHW12_14705).
- D-Fructose 1,6-bisphosphate <=> D-Fructose 6-phosphate. D-Fructose 1,6-bisphosphate + H2O <=> D-Fructose 6-phosphate + Orthophosphate (R00762, EC 3.1.3.11). Catalysed by fructose-1,6-bisphosphatase II: glpX (EHW12_21035).
- D-Erythrose 4-phosphate + D-Fructose 6-phosphate <=> Sedoheptulose 7-phosphate + D-Glyceraldehyde 3-phosphate. Sedoheptulose 7-phosphate + D-Glyceraldehyde 3-phosphate <=> D-Erythrose 4-phosphate + D-Fructose 6-phosphate (R08575, EC 2.2.1.2). Catalysed by transaldolase: tal (EHW12_14785).
- D-Ribose 5-phosphate <=> D-Ribulose 5-phosphate (R01056, EC 5.3.1.6). Catalysed by ribose 5-phosphate isomerase B: EHW12_18785.
- 5-Aminopentanoate <=> 5-Oxopentanoate. 5-Aminopentanoate + 2-Oxoglutarate <=> 5-Oxopentanoate + L-Glutamate (R02274, EC 2.6.1.48). Catalysed by 4-aminobutyrate aminotransferase / (S)-3-amino-2-methylpropionate transaminase / 5-aminovalerate transaminase: gabT (EHW12_02995), gabT (EHW12_27545).
- L-2-Aminoadipate 6-semialdehyde <=> L-2-Aminoadipate (R13037). Catalysed by L-aminoadipate-semialdehyde dehydrogenase: EHW12_10425.
- trans-Cinnamate <=> cis-3-(3-Carboxyethenyl)-3,5-cyclohexadiene-1,2-diol. trans-Cinnamate + Oxygen + NADH + H+ <=> cis-3-(3-Carboxyethenyl)-3,5-cyclohexadiene-1,2-diol + NAD+ (R06783, EC 1.14.12.19). Catalysed by 3-phenylpropionate/trans-cinnamate dioxygenase ferredoxin reductase component: EHW12_03895.
- trans-2,3-Dihydroxycinnamate <=> 2-Hydroxy-6-ketononatrienedioate. trans-2,3-Dihydroxycinnamate + Oxygen <=> 2-Hydroxy-6-ketononatrienedioate (R06788, EC 1.13.11.16). Catalysed by 2,3-dihydroxyphenylpropionate 1,2-dioxygenase: EHW12_01740.
- 2-Hydroxy-6-ketononatrienedioate <=> 2-Hydroxy-2,4-pentadienoate. 2-Hydroxy-6-ketononatrienedioate + H2O <=> 2-Hydroxy-2,4-pentadienoate + Fumarate (R06789, EC 3.7.1.14). Catalysed by 2-hydroxy-6-oxonona-2,4-dienedioate hydrolase: EHW12_01745.
- p-Tolualdehyde <=> Toluate. p-Tolualdehyde + NADP+ + H2O <=> Toluate + NADPH + H+ (R05289, EC 1.2.1.28). Catalysed by benzaldehyde dehydrogenase (NAD): EHW12_26835.
- 2-Methylbenzaldehyde <=> o-Toluate. 2-Methylbenzaldehyde + NADP+ + H2O <=> o-Toluate + NADPH + H+ (R05663, EC 1.2.1.28). Catalysed by benzaldehyde dehydrogenase (NAD): EHW12_26835.
- 3-Methylbenzaldehyde <=> m-Methylbenzoate. 3-Methylbenzaldehyde + NADP+ + H2O <=> m-Methylbenzoate + NADPH + H+ (R05664, EC 1.2.1.28). Catalysed by benzaldehyde dehydrogenase (NAD): EHW12_26835.
- Phenylacetic acid <=> Phenylacetyl-CoA. ATP + Phenylacetic acid + CoA <=> AMP + Diphosphate + Phenylacetyl-CoA (R02539, EC 6.2.1.30). Catalysed by phenylacetate-CoA ligase: paaF (EHW12_27450).
- Phenylacetyl-CoA <=> 2-(1,2-Epoxy-1,2-dihydrophenyl)acetyl-CoA. Phenylacetyl-CoA + Oxygen + NADPH + H+ <=> 2-(1,2-Epoxy-1,2-dihydrophenyl)acetyl-CoA + H2O + NADP+ (R09838, EC 1.14.13.149). Catalysed by ring-1,2-phenylacetyl-CoA epoxidase subunit PaaC: paaI (EHW12_27465); ring-1,2-phenylacetyl-CoA epoxidase subunit PaaD: paaJ (EHW12_27460); ring-1,2-phenylacetyl-CoA epoxidase subunit PaaE: paaK (EHW12_27455).
- 3-Oxoadipyl-CoA <=> Succinyl-CoA. Succinyl-CoA + Acetyl-CoA <=> CoA + 3-Oxoadipyl-CoA (R00829, EC 2.3.1.16). Catalysed by acetyl-CoA acyltransferase: EHW12_04200, EHW12_30190.
- Acetate <=> Acetyl-CoA. ATP + Acetate + CoA <=> AMP + Diphosphate + Acetyl-CoA (R00235, EC 6.2.1.1). Catalysed by acetyl-CoA synthetase: EHW12_28530.
- 3-Oxopropanoate <=> Acetyl-CoA. 3-Oxopropanoate + CoA + NAD+ <=> Acetyl-CoA + CO2 + NADH + H+ (R00705, EC 1.2.1.18, 1.2.1.27). Catalysed by malonate-semialdehyde dehydrogenase (acetylating) / methylmalonate-semialdehyde dehydrogenase: mmsA (EHW12_19575), mmsA (EHW12_25890).
- 3-Oxopropanoate <=> Acetyl-CoA. 3-Oxopropanoate + CoA + NADP+ <=> Acetyl-CoA + CO2 + NADPH + H+ (R00706, EC 1.2.1.18). Catalysed by malonate-semialdehyde dehydrogenase (acetylating) / methylmalonate-semialdehyde dehydrogenase: mmsA.
- Benzaldehyde <=> Benzoate. Benzaldehyde + NAD+ + H2O <=> Benzoate + NADH + H+ (R01419, EC 1.2.1.28). Catalysed by benzaldehyde dehydrogenase (NAD): EHW12_26835.
- Nitrite <=> Ammonia. Ammonia + 3 NAD+ + 2 H2O <=> Nitrite + 3 NADH + 3 H+ (R00787, EC 1.7.1.15). Catalysed by nitrite reductase (NADH) small subunit: nirD (EHW12_10930).
- Acetaldehyde <=> Acetate. Acetaldehyde + NAD+ + H2O <=> Acetate + NADH + H+ (R00710, EC 1.2.1.3). Catalysed by aldehyde dehydrogenase (NAD+): EHW12_16445.
- Succinate + 2-Hydroxy-2,4-pentadienoate <=> 2-Hydroxy-6-oxonona-2,4-diene-1,9-dioate. 2-Hydroxy-2,4-pentadienoate + Succinate <=> 2-Hydroxy-6-oxonona-2,4-diene-1,9-dioate + H2O (R02603, EC 3.7.1.14). Catalysed by 2-hydroxy-6-oxonona-2,4-dienedioate hydrolase: EHW12_01745.
- Fumarate + Acetoacetate <=> 4-Fumarylacetoacetate. Acetoacetate + Fumarate <=> 4-Fumarylacetoacetate + H2O (R01364, EC 3.7.1.2). Catalysed by fumarylacetoacetase: fahA (EHW12_23450).
- Pyruvate <=> Phosphoenolpyruvate. ATP + Pyruvate <=> ADP + Phosphoenolpyruvate (R00200, EC 2.7.1.40). Catalysed by pyruvate kinase: pyk (EHW12_16265).
- Pyruvate <=> Acetyl-CoA. Pyruvate + CoA + NAD+ <=> Acetyl-CoA + CO2 + NADH + H+ (R00209, EC 1.2.1.104). Catalysed by dihydrolipoyl dehydrogenase: lpdA (EHW12_07580), lpdA (EHW12_22810), lpdA (EHW12_24845), lpdA (EHW12_29655); pyruvate dehydrogenase E2 component (dihydrolipoyllysine-residue acetyltransferase): EHW12_24820.
- Pyruvate + Succinate semialdehyde <=> 2,4-Dihydroxyhept-2-enedioate. Succinate semialdehyde + Pyruvate <=> 2,4-Dihydroxyhept-2-enedioate (R01647, EC 4.1.2.52). Catalysed by 4-hydroxy-2-oxoheptanedioate aldolase: EHW12_02685.
- 4-Methylcatechol <=> 3-Methyl-cis,cis-hexadienedioate. 4-Methylcatechol + Oxygen <=> 3-Methyl-cis,cis-hexadienedioate (R05299, EC 1.13.11.1). Catalysed by catechol 1,2-dioxygenase: catA.
- L-Glutamate <=> L-Glutamine. 2 L-Glutamate + NADP+ <=> L-Glutamine + 2-Oxoglutarate + NADPH + H+ (R00114, EC 1.4.1.13). Catalysed by glutamate synthase (NADPH) large chain: EHW12_00215; glutamate synthase (NADPH) small chain: EHW12_00220, EHW12_16270.
- 2-Oxoglutarate <=> Succinyl-CoA. 2-Oxoglutarate + CoA + NAD+ <=> Succinyl-CoA + CO2 + NADH + H+ (R08549, EC 1.2.1.105). Catalysed by dihydrolipoyl dehydrogenase: lpdA.
- 4-Aminobutanoate <=> Succinate semialdehyde. 4-Aminobutanoate + 2-Oxoglutarate <=> Succinate semialdehyde + L-Glutamate (R01648, EC 2.6.1.19). Catalysed by 4-aminobutyrate aminotransferase / (S)-3-amino-2-methylpropionate transaminase / 5-aminovalerate transaminase: gabT.
- 5-Aminolevulinate <=> Porphobilinogen. 2 5-Aminolevulinate <=> Porphobilinogen + 2 H2O (R00036, EC 4.2.1.24). Catalysed by porphobilinogen synthase: hemB (EHW12_08115).
- Uroporphyrinogen III <=> Precorrin 2. 2 S-Adenosyl-L-methionine + Uroporphyrinogen III <=> 2 S-Adenosyl-L-homocysteine + Precorrin 2 (R03194, EC 2.1.1.107). Catalysed by uroporphyrin-III C-methyltransferase / precorrin-2 dehydrogenase / sirohydrochlorin ferrochelatase: cobA (EHW12_12800).
- Precorrin 2 <=> Sirohydrochlorin. Precorrin 2 + NAD+ <=> Sirohydrochlorin + NADH + H+ (R03947, EC 1.3.1.76). Catalysed by uroporphyrin-III C-methyltransferase / precorrin-2 dehydrogenase / sirohydrochlorin ferrochelatase: cobA.
- Isocitrate <=> Glyoxylate. Isocitrate <=> Succinate + Glyoxylate (R00479, EC 4.1.3.1). Catalysed by isocitrate/methylisocitrate lyase: aceA (EHW12_07765).
- L-Serine <=> O-Acetyl-L-serine. L-Serine + Acetyl-CoA <=> O-Acetyl-L-serine + CoA (R00586, EC 2.3.1.30). Catalysed by serine O-acetyltransferase: cysE (EHW12_05170).
- Hydrogen sulfide + O-Acetyl-L-serine <=> Acetate + L-Cysteine. O-Acetyl-L-serine + Hydrogen sulfide <=> L-Cysteine + Acetate (R00897, EC 2.5.1.47). Catalysed by cysteine synthase: cysK (EHW12_05165).
- Homogentisate <=> 4-Maleylacetoacetate. Homogentisate + Oxygen <=> 4-Maleylacetoacetate (R02519, EC 1.13.11.5). Catalysed by homogentisate 1,2-dioxygenase: EHW12_23440.
- Maleylpyruvate <=> 3-Fumarylpyruvate (R03868, EC 5.2.1.4). Catalysed by maleylpyruvate isomerase: EHW12_10945.
- 3,4-Dihydroxybenzoate <=> 3-Carboxy-cis,cis-muconate. 3,4-Dihydroxybenzoate + Oxygen <=> 3-Carboxy-cis,cis-muconate (R01631, EC 1.13.11.3). Catalysed by protocatechuate 3,4-dioxygenase, alpha subunit: pcaG (EHW12_26145); protocatechuate 3,4-dioxygenase, beta subunit: pcaH (EHW12_26140).
- 3-Hydroxybenzaldehyde <=> 3-Hydroxybenzoate. 3-Hydroxybenzaldehyde + NAD+ + H2O <=> 3-Hydroxybenzoate + NADH + H+ (R07667, EC 1.2.1.28). Catalysed by benzaldehyde dehydrogenase (NAD): EHW12_26835.
- 4-Hydroxybenzaldehyde <=> 4-Hydroxybenzoate. 4-Hydroxybenzaldehyde + NAD+ + H2O <=> 4-Hydroxybenzoate + NADH + H+ (R01293, EC 1.2.1.28). Catalysed by benzaldehyde dehydrogenase (NAD): EHW12_26835.
- 3-Oxopimeloyl-CoA <=> Glutaryl-CoA. 3-Oxopimeloyl-CoA + CoA <=> Glutaryl-CoA + Acetyl-CoA (R05586, EC 2.3.1.16). Catalysed by acetyl-CoA acyltransferase: EHW12_04200, EHW12_30190.
- Urate <=> 5-Hydroxyisourate. Urate + Oxygen + H2O <=> 5-Hydroxyisourate + Hydrogen peroxide (R02106, EC 1.7.3.3). Catalysed by urate oxidase: pucL (EHW12_10460).
- 5-Hydroxyisourate <=> 5-Hydroxy-2-oxo-4-ureido-2,5-dihydro-1H-imidazole-5-carboxylate. 5-Hydroxyisourate + H2O <=> 5-Hydroxy-2-oxo-4-ureido-2,5-dihydro-1H-imidazole-5-carboxylate (R06601, EC 3.5.2.17). Catalysed by 5-hydroxyisourate hydrolase: uraH (EHW12_10465).
- 5-Hydroxy-2-oxo-4-ureido-2,5-dihydro-1H-imidazole-5-carboxylate <=> (S)-Allantoin. 5-Hydroxy-2-oxo-4-ureido-2,5-dihydro-1H-imidazole-5-carboxylate <=> (S)-Allantoin + CO2 (R06604, EC 4.1.1.97). Catalysed by 2-oxo-4-hydroxy-4-carboxy-5-ureidoimidazoline decarboxylase: uraD (EHW12_10470).
- (S)-Allantoin <=> Allantoate. (S)-Allantoin + H2O <=> Allantoate (R02425, EC 3.5.2.5). Catalysed by allantoinase: puuE (EHW12_23660).
- Ammonia <=> L-Glutamine. ATP + L-Glutamate + Ammonia <=> ADP + Orthophosphate + L-Glutamine (R00253, EC 6.3.1.2). Catalysed by glutamine synthetase: EHW12_29740.
- 1,3,7-Trimethyluric acid <=> 3,6,8-Trimethylallantoin. 1,3,7-Trimethyluric acid + Oxygen + 2 H2O <=> 3,6,8-Trimethylallantoin + CO2 + Hydrogen peroxide (R07981, EC 1.7.3.3). Catalysed by urate oxidase: pucL.
- Acrylic acid <=> Propenoyl-CoA. Acetyl-CoA + Acrylic acid <=> Acetate + Propenoyl-CoA (R05509, EC 2.8.3.12). Catalysed by glutaconate CoA-transferase, subunit B: EHW12_10305.
- Acrylic acid <=> Acrylamide. Acrylic acid + Ammonia <=> Acrylamide + H2O (R05551, EC 3.5.1.4). Catalysed by amidase: EHW12_19110.
- Acrylamide <=> Acrylonitrile. Acrylamide <=> Acrylonitrile + H2O (R05379, EC 4.2.1.84). Catalysed by nitrile hydratase subunit alpha: nthA (EHW12_29500).
- Parapyruvate <=> Pyruvate. Parapyruvate <=> 2 Pyruvate (R00008, EC 4.1.3.17). Catalysed by 4-hydroxy-4-methyl-2-oxoglutarate aldolase: EHW12_01500.
- 4-Carboxy-4-hydroxy-2-oxoadipate <=> Pyruvate + Oxaloacetate. 4-Carboxy-4-hydroxy-2-oxoadipate <=> Oxaloacetate + Pyruvate (R00350, EC 4.1.3.17). Catalysed by 4-hydroxy-4-methyl-2-oxoglutarate aldolase: EHW12_01500.
- O-Phospho-L-serine <=> L-Serine. O-Phospho-L-serine + H2O <=> L-Serine + Orthophosphate (R00582, EC 3.1.3.3). Catalysed by phosphoserine phosphatase: serB (EHW12_11430).
- 2-Deoxy-5-keto-D-gluconic acid <=> 2-Deoxy-5-keto-D-gluconic acid 6-phosphate. 2-Deoxy-5-keto-D-gluconic acid + ATP <=> 2-Deoxy-5-keto-D-gluconic acid 6-phosphate + ADP (R05661, EC 2.7.1.92). Catalysed by 5-dehydro-2-deoxygluconokinase: iolC (EHW12_10100).
- Cholesterol <=> Cholest-4-en-3-one. Cholesterol + Oxygen <=> Cholest-4-en-3-one + Hydrogen peroxide (R01459, EC 1.1.3.6). Catalysed by cholesterol oxidase: EHW12_02285.
- L-Homoserine <=> O-Phospho-L-homoserine. ATP + L-Homoserine <=> ADP + O-Phospho-L-homoserine (R01771, EC 2.7.1.39). Catalysed by homoserine kinase: EHW12_19400.
- O-Phospho-L-homoserine <=> L-Threonine. O-Phospho-L-homoserine + H2O <=> L-Threonine + Orthophosphate (R01466, EC 4.2.3.1). Catalysed by threonine synthase: EHW12_19405.
- meso-2,6-Diaminoheptanedioate <=> L-Lysine. meso-2,6-Diaminoheptanedioate <=> L-Lysine + CO2 (R00451, EC 4.1.1.20). Catalysed by diaminopimelate decarboxylase: lysA (EHW12_19070), lysA (EHW12_19415).
- 2-Carboxy-2,5-dihydro-5-oxofuran-2-acetate <=> 3-Carboxy-cis,cis-muconate (R03307, EC 5.5.1.2). Catalysed by 3-carboxy-cis,cis-muconate cycloisomerase: pcaB (EHW12_26150).
- 2-Carboxy-2,5-dihydro-5-oxofuran-2-acetate <=> 2-Oxo-2,3-dihydrofuran-5-acetate. 2-Carboxy-2,5-dihydro-5-oxofuran-2-acetate <=> 2-Oxo-2,3-dihydrofuran-5-acetate + CO2 (R03470, EC 4.1.1.44). Catalysed by 3-oxoadipate enol-lactonase / 4-carboxymuconolactone decarboxylase: pcaD.
- D-Allose 6-phosphate <=> D-Allulose 6-phosphate (R09030, EC 5.3.1.6). Catalysed by ribose 5-phosphate isomerase B: EHW12_18785.
- 7-Methyl-3-oxo-6-octenoyl-CoA <=> 5-Methylhex-4-enoyl-CoA + Acetyl-CoA. 7-Methyl-3-oxo-6-octenoyl-CoA + CoA <=> 5-Methylhex-4-enoyl-CoA + Acetyl-CoA (R08091, EC 2.3.1.16). Catalysed by acetyl-CoA acyltransferase: EHW12_04200, EHW12_30190.
- 5-Methyl-3-oxo-4-hexenoyl-CoA <=> 3-Methylcrotonyl-CoA. 5-Methyl-3-oxo-4-hexenoyl-CoA + CoA <=> 3-Methylcrotonyl-CoA + Acetyl-CoA (R08095, EC 2.3.1.16). Catalysed by acetyl-CoA acyltransferase: EHW12_04200, EHW12_30190.
- O-Phospho-L-serine <=> 3-Phosphonooxypyruvate. O-Phospho-L-serine + 2-Oxoglutarate <=> 3-Phosphonooxypyruvate + L-Glutamate (R04173, EC 2.6.1.52). Catalysed by phosphoserine aminotransferase: EHW12_22925.
- 2,3,4,5-Tetrahydrodipicolinate <=> (2S,4S)-4-Hydroxy-2,3,4,5-tetrahydrodipicolinate. 2,3,4,5-Tetrahydrodipicolinate + NAD+ + H2O <=> (2S,4S)-4-Hydroxy-2,3,4,5-tetrahydrodipicolinate + NADH + H+ (R04198, EC 1.17.1.8). Catalysed by 4-hydroxy-tetrahydrodipicolinate reductase: EHW12_13190.
- 2,3,4,5-Tetrahydrodipicolinate <=> (2S,4S)-4-Hydroxy-2,3,4,5-tetrahydrodipicolinate. 2,3,4,5-Tetrahydrodipicolinate + NADP+ + H2O <=> (2S,4S)-4-Hydroxy-2,3,4,5-tetrahydrodipicolinate + NADPH + H+ (R04199, EC 1.17.1.8). Catalysed by 4-hydroxy-tetrahydrodipicolinate reductase: EHW12_13190.
- 2,3,4,5-Tetrahydrodipicolinate <=> N-Succinyl-2-L-amino-6-oxoheptanedioate. Succinyl-CoA + 2,3,4,5-Tetrahydrodipicolinate + H2O <=> CoA + N-Succinyl-2-L-amino-6-oxoheptanedioate (R04365, EC 2.3.1.117). Catalysed by 2,3,4,5-tetrahydropyridine-2,6-dicarboxylate N-succinyltransferase: dapD (EHW12_20715).
- Chloroacetaldehyde <=> Chloroacetic acid. Chloroacetaldehyde + NAD+ + H2O <=> Chloroacetic acid + NADH + H+ (R05286, EC 1.2.1.3). Catalysed by aldehyde dehydrogenase (NAD+): EHW12_16445.
- Chloroacetic acid <=> Glycolate. Chloroacetic acid + H2O <=> Glycolate + Hydrochloric acid (R05287, EC 3.8.1.2). Catalysed by 2-haloacid dehalogenase: EHW12_29585.
- trans-3-Chloroallyl aldehyde <=> trans-3-Chloroacrylic acid. trans-3-Chloroallyl aldehyde + H2O <=> trans-3-Chloroacrylic acid + 2 H+ (R05237, EC 1.2.1.3). Catalysed by aldehyde dehydrogenase (NAD+): EHW12_16445.
- cis-3-Chloroallyl aldehyde <=> cis-3-Chloroacrylic acid. cis-3-Chloroallyl aldehyde + H2O <=> cis-3-Chloroacrylic acid + 2 H+ (R05238, EC 1.2.1.3). Catalysed by aldehyde dehydrogenase (NAD+): EHW12_16445.
- Benzoylacetyl-CoA <=> Benzoyl-CoA. Benzoylacetyl-CoA + CoA <=> Benzoyl-CoA + Acetyl-CoA (R05506, EC 2.3.1.16). Catalysed by acetyl-CoA acyltransferase: EHW12_04200, EHW12_30190.
- 3-(2,3-Dihydroxyphenyl)propanoate <=> 2-Hydroxy-6-oxonona-2,4-diene-1,9-dioate. 3-(2,3-Dihydroxyphenyl)propanoate + Oxygen <=> 2-Hydroxy-6-oxonona-2,4-diene-1,9-dioate (R04376, EC 1.13.11.16). Catalysed by 2,3-dihydroxyphenylpropionate 1,2-dioxygenase: EHW12_01740.
- Phenylpropanoate <=> cis-3-(Carboxy-ethyl)-3,5-cyclo-hexadiene-1,2-diol. Phenylpropanoate + Oxygen + NADH + H+ <=> cis-3-(Carboxy-ethyl)-3,5-cyclo-hexadiene-1,2-diol + NAD+ (R06782, EC 1.14.12.19). Catalysed by 3-phenylpropionate/trans-cinnamate dioxygenase ferredoxin reductase component: EHW12_03895.
- 4-Chlorocatechol <=> 3-Chloro-cis,cis-muconate. 4-Chlorocatechol + Oxygen <=> 3-Chloro-cis,cis-muconate (R04258, EC 1.13.11.1). Catalysed by catechol 1,2-dioxygenase: catA.
- Urea-1-carboxylate <=> CO2. Urea-1-carboxylate + H2O <=> 2 CO2 + 2 Ammonia (R00005, EC 3.5.1.54). Catalysed by allophanate hydrolase: atzF (EHW12_07610).
- Phenylacetonitrile <=> 2-Phenylacetamide. Phenylacetonitrile + H2O <=> 2-Phenylacetamide (R07854, EC 4.2.1.84). Catalysed by nitrile hydratase subunit alpha: nthA.
- 2-Phenylacetamide <=> Phenylacetic acid. 2-Phenylacetamide + H2O <=> Phenylacetic acid + Ammonia (R02540, EC 3.5.1.4). Catalysed by amidase: EHW12_19110.
- Bromoxynil <=> 3,5-Dibromo-4-hydroxybenzamide. Bromoxynil + H2O <=> 3,5-Dibromo-4-hydroxybenzamide (R07780, EC 4.2.1.84). Catalysed by nitrile hydratase subunit alpha: nthA.
- Benzonitrile <=> Benzamide. Benzonitrile + H2O <=> Benzamide (R05596, EC 4.2.1.84). Catalysed by nitrile hydratase subunit alpha: nthA.
- Benzamide <=> Benzoate. Benzamide + H2O <=> Benzoate + Ammonia (R05590, EC 3.5.1.4). Catalysed by amidase: EHW12_19110.
- 3-Fluorocatechol <=> 2-Fluoro-cis,cis-muconate. 3-Fluorocatechol + Oxygen <=> 2-Fluoro-cis,cis-muconate (R08114, EC 1.13.11.1). Catalysed by catechol 1,2-dioxygenase: catA.
- 4-Fluorocatechol <=> 3-Fluoro-cis,cis-muconate. 4-Fluorocatechol + Oxygen <=> 3-Fluoro-cis,cis-muconate (R08115, EC 1.13.11.1). Catalysed by catechol 1,2-dioxygenase: catA.
- Tetrachlorocatechol <=> Tetrachloro-cis,cis-muconate. Tetrachlorocatechol + Oxygen <=> Tetrachloro-cis,cis-muconate (R09134, EC 1.13.11.1). Catalysed by catechol 1,2-dioxygenase: catA.
- 3,24-Dioxocholest-4-en-26-oyl-CoA <=> 3-Oxochol-4-en-24-oyl-CoA. 3,24-Dioxocholest-4-en-26-oyl-CoA + CoA <=> 3-Oxochol-4-en-24-oyl-CoA + Propanoyl-CoA (R13467, EC 2.3.1.16). Catalysed by acetyl-CoA acyltransferase: EHW12_04200, EHW12_30190.
- 3,22-Dioxochol-4-en-24-oyl-CoA <=> 3-Oxopregnene-20-carboxyl-CoA. 3,22-Dioxochol-4-en-24-oyl-CoA + CoA <=> 3-Oxopregnene-20-carboxyl-CoA + Acetyl-CoA (R13471, EC 2.3.1.16). Catalysed by acetyl-CoA acyltransferase: EHW12_04200, EHW12_30190.
- 3-Oxo-4,17-pregnadiene-20-carboxyl-CoA <=> 17-Hydroxy-3-oxo-4-pregnene-20-carboxyl-CoA. 3-Oxo-4,17-pregnadiene-20-carboxyl-CoA + H2O <=> 17-Hydroxy-3-oxo-4-pregnene-20-carboxyl-CoA (R13473, EC 4.2.1.-). Catalysed by 3-oxo-4,17-pregnadiene-20-carboxyl-CoA hydratase beta subunit: EHW12_03700.
- (2E)-3-[(3aS,4S,5R,7aS)-5-Hydroxy-7a-methyl-1-oxooctahydro-1H-inden-4-yl]prop-2-enoyl-CoA <=> 3-[(3aS,4S,5R,7aS)-5-Hydroxy-7a-methyl-1-oxooctahydro-1H-inden-4-yl]-3-hydroxypropanoyl-CoA. (2E)-3-[(3aS,4S,5R,7aS)-5-Hydroxy-7a-methyl-1-oxooctahydro-1H-inden-4-yl]prop-2-enoyl-CoA + H2O <=> 3-[(3aS,4S,5R,7aS)-5-Hydroxy-7a-methyl-1-oxooctahydro-1H-inden-4-yl]-3-hydroxypropanoyl-CoA (R13477, EC 4.2.1.-). Catalysed by enoyl-CoA hydratase: EHW12_25550.
- 3-[(3aS,4S,5R,7aS)-5-Hydroxy-7a-methyl-1-oxooctahydro-1H-inden-4-yl]-3-oxopropanoyl-CoA <=> (3aS,4S,5R,7aS)-5-Hydroxy-7a-methyl-1-oxooctahydro-1H-indene-4-carboxyl-CoA + Acetyl-CoA. 3-[(3aS,4S,5R,7aS)-5-Hydroxy-7a-methyl-1-oxooctahydro-1H-inden-4-yl]-3-oxopropanoyl-CoA + CoA <=> (3aS,4S,5R,7aS)-5-Hydroxy-7a-methyl-1-oxooctahydro-1H-indene-4-carboxyl-CoA + Acetyl-CoA (R13479, EC 2.3.1.16). Catalysed by acetyl-CoA acyltransferase: EHW12_04200, EHW12_30190.
- (3R)-2-(2-carboxyethyl)-3-methyl-6-oxocyclohex-1-ene-1-carboxyl-CoA <=> 9-Carboxy-6-methyl-3,7-dioxononanoyl-CoA. (3R)-2-(2-carboxyethyl)-3-methyl-6-oxocyclohex-1-ene-1-carboxyl-CoA + H2O <=> 9-Carboxy-6-methyl-3,7-dioxononanoyl-CoA (R13482, EC 4.1.-.-). Catalysed by COCHEA-CoA hydrolase alpha subunit: EHW12_18905.
- 9-Carboxy-6-methyl-3,7-dioxononanoyl-CoA <=> 7-Carboxy-4-methyl-5-oxoheptanoyl-CoA. 9-Carboxy-6-methyl-3,7-dioxononanoyl-CoA + CoA <=> 7-Carboxy-4-methyl-5-oxoheptanoyl-CoA + Acetyl-CoA (R13483, EC 2.3.1.16). Catalysed by acetyl-CoA acyltransferase: EHW12_04200, EHW12_30190.

Other genes on the map:
- prpB (EHW12_24875): methylisocitrate lyase [K03417; EC 4.1.3.30]
- sfnG (EHW12_27295): dimethylsulfone monooxygenase [K17228; EC 1.14.14.35]

Modules complete in this genome:
- Ectoine biosynthesis, aspartate => ectoine (M00033)
- Pentose phosphate pathway, non-oxidative phase, fructose-6P => ribose-5P (M00007)
- Assimilatory sulfate reduction, sulfate => H2S (M00176)
